Reactions with no subsystem in Listeria monocytogenes SLCC5850
Subsystem of Path2Models BMID000000142802, a genome-scale metabolic model of Listeria monocytogenes SLCC5850. It holds 19 reactions and 28 genes.

reaction | equation | compartment | EC | gene rule | PMID
MNXR56677_i: succinate:acceptor oxidoreductase | AH2 + fumarate(2-) <=> succinate(2-) + an oxidized electron acceptor | intracellular | 1.3.99.1 | LMOSLCC5850_0357 | -
MNXR15807_i: O3-acetyl-L-serine:thiosulfate 2-amino-2-carboxyethyltransferase (reducing, L-cysteine-forming) | H(+) + thioredoxin + trioxidosulfanidosulfate(1-) + O-acetyl-L-serine zwitterion <=> thioredoxin disulfide + acetate + L-cysteine zwitterion + HSO(3)(-) | intracellular | 2.5.1.47, 2.5.1.49, 4.2.99.8 | LMOSLCC5850_0217 or LMOSLCC5850_0588 | -
MNXR1171_i: citrate oxaloacetate-lyase (forming acetate from the pro-S carboxymethyl group of citrate) | citrate <=> acetate + oxaloacetate | intracellular | 4.1.3.6 | LMOSLCC5850_1631 | -
MNXR4427_i: methanol:hydrogen-peroxide oxidoreductase | 2 H2O + formaldehyde <=> methanol + hydrogen peroxide | intracellular | 1.11.1.21, 1.11.1.6, 1.11.1.7 | LMOSLCC5850_2796 | -
MNXR14767_i: Cystathionine L-homocysteine-lyase (deaminating) | H2O + cystathionine <=> homocysteine zwitterion + NH4(+) + pyruvate | intracellular | 4.4.1.8 | LMOSLCC5850_1742 or LMOSLCC5850_2375 | -
MNXR56370_i: 2-Acetolactate pyruvate-lyase (carboxylating) | pyruvate + 2-Hydroxyethyl-ThPP <=> H(+) + 2-acetyllactate + Thiamine diphosphate | intracellular | 2.2.1.6 | LMOSLCC5850_2046 or LMOSLCC5850_2047 or LMOSLCC5850_2068 | -
MNXR4132_i: pyruvate:NAD+ 2-oxidoreductase (CoA-acetylating) | CoA + pyruvate + NAD(+) <=> NADH(2-) + CO(2) + acetyl-CoA(4-) | intracellular | 1.2.1.-, 1.2.1.51, 1.2.4.1, 1.8.1.4, 2.3.1.12 | LMOSLCC5850_1058 or LMOSLCC5850_1059 or LMOSLCC5850_1060 or LMOSLCC5850_1061 or LMOSLCC5850_1430 or LMOSLCC5850_1465 or LMOSLCC5850_1979 | -
MNXR48676_i: Acetyl-CoA:carbon-dioxide ligase (ADP-forming) | acetyl-CoA(4-) + Carboxybiotin-carboxyl-carrier protein <=> malonyl-CoA(5-) + Holo-[carboxylase] | intracellular | 6.4.1.2 | LMOSLCC5850_1415 or LMOSLCC5850_1416 or LMOSLCC5850_1636 or LMOSLCC5850_1637 | -
MNXR48675_i: biotin-carboxyl-carrier-protein:carbon-dioxide ligase (ADP-forming) | ATP + bicarbonate + Holo-[carboxylase] <=> Carboxybiotin-carboxyl-carrier protein + ADP + phosphate | intracellular | 6.3.4.14 | LMOSLCC5850_1416 or LMOSLCC5850_1415 or LMOSLCC5850_1636 or LMOSLCC5850_1637 | -
MNXR48459_i: 3-methyl-2-oxobutanoate:[dihydrolipoyllysine-residue (2-methylpropanoyl)transferase] lipoyllysine 2-oxidoreductase (decarboxylating, acceptor-2-methylpropanoylating) | H(+) + 3-methyl-2-oxobutanoate + Enzyme N6-(lipoyl)lysine <=> CO(2) + [Dihydrolipoyllysine-residue (2-methylpropanoyl)transferase] S-(2-methylpropanoyl)dihydrolipoyllysine | intracellular | 1.2.4.4 | LMOSLCC5850_1431 or LMOSLCC5850_1432 | -
MNXR48658_i: (S)-3-Methyl-2-oxopentanoate:[dihydrolipoyllysine-residue (2-methylpropanoyl)transferase] lipoyllysine 2-oxidoreductase (decarboxylating, acceptor-2-methylpropanoylating) | H(+) + (S)-3-methyl-2-oxovalerate + Enzyme N6-(lipoyl)lysine <=> CO(2) + [Dihydrolipoyllysine-residue (2-methylpropanoyl)transferase] S-(2-methylbutanoyl)dihydrolipoyllysine | intracellular | 1.2.4.4 | LMOSLCC5850_1431 or LMOSLCC5850_1432 | -
MNXR48460_i: 4-methyl-2-oxopentanoate:[dihydrolipoyllysine-residue (2-methylpropanoyl)transferase] lipoyllysine 2-oxidoreductase (decarboxylating, acceptor-2-methylpropanoylating) | H(+) + 4-methyl-2-oxopentanoate + Enzyme N6-(lipoyl)lysine <=> CO(2) + [Dihydrolipoyllysine-residue (2-methylpropanoyl)transferase] S-(3-methylbutanoyl)dihydrolipoyllysine | intracellular | 1.2.4.4 | LMOSLCC5850_1431 or LMOSLCC5850_1432 | -
MNXR595_i: 2-Oxoglutarate dehydrogenase complex | CoA + 2-oxoglutarate + NAD(+) <=> NADH(2-) + CO(2) + succinyl-CoA(5-) | intracellular | 1.2.1.52, 1.2.4.2, 1.8.1.4, 2.3.1.61 | LMOSLCC5850_1061 or LMOSLCC5850_1430 | -
MNXR48458_i: 2-oxoglutarate:[dihydrolipoyllysine-residue succinyltransferase]-lipoyllysine 2-oxidoreductase (decarboxylating, acceptor-succinylating) | 2 H(+) + 2-oxoglutarate + Enzyme N6-(lipoyl)lysine <=> CO(2) + [Dihydrolipoyllysine-residue succinyltransferase] S-succinyldihydrolipoyllysine | intracellular | 1.2.4.2 | LMOSLCC5850_1061 or LMOSLCC5850_1430 | -
MNXR55423_i: R09094 | H(+) + formate <=> CO(2) + H2 | intracellular | - | LMOSLCC5850_2591 | -
MNXR5662_i: RXN-13158.c | NAD(+) + (2R,3S)-3-isopropylmalate(2-) <=> NADH(2-) + CO(2) + 4-methyl-2-oxopentanoate | intracellular | 1.1.1.85 | LMOSLCC5850_2050 | -
MNXR30608_i: citrate hydroxymutase | isocitrate(3-) <=> citrate | intracellular | 4.2.1.3 | LMOSLCC5850_1706 | -
MNXR6217_i: 3-isopropylmalate dehydratase | (2S)-2-isopropylmalate(2-) <=> (2R,3S)-3-isopropylmalate(2-) | intracellular | 4.2.1.33 | LMOSLCC5850_2051 or LMOSLCC5850_2052 | -
BIOMASS_REACTION | glycine + L-tyrosine zwitterion + L-aspartate(1-) + L-lysinium(1+) + L-threonine zwitterion + L-isoleucine zwitterion + L-leucine zwitterion + L-valine zwitterion + L-argininium(1+) + L-asparagine zwitterion + glutamate(1-) + L-glutamine zwitterion + L-proline + L-histidine zwitterion + L-alanine zwitterion + L-serine + L-cysteine zwitterion + L-methionine zwitterion + L-phenylalanine + L-tryptophan zwitterion + AMP + GMP(3-) + CMP + UMP(2-) + dAMP + dGMP(2-) + dCMP(2-) + dTMP + glycogen + ATP => ADP + phosphate + biomass | biomass | - | - | -